# Endocytosis - Bradyrhizobium sp. BF49
KEGG pathway brad04144
Organism: Bradyrhizobium sp. BF49 (Prokaryotes > Bacteria > Alphaproteobacteria > Bradyrhizobium)
Genes are placed on KEGG's reference pathway by orthology. The organism may not use every step.
Class: Cellular Processes > Transport and catabolism

Genes
  BF49_6978: *Name Phosphatidylserinephosphatidylglycerophosphatecardiolipi n synthases and related enzymes [K01115; EC 3.1.4.4]
